AGORA2 Salmonella enterica subsp enterica serovar Choleraesuis str A50: Fatty acid synthesis
Organism: Salmonella enterica subsp enterica serovar Choleraesuis str A50
126 reactions and 8 genes.

reaction | equation | compartment | EC | gene rule | PMID
3OAS2M3: 2-methylpropionyl-ACPmalonyl-[acyl-carrier-protein] C-acyltransferase (decarboxylating) | 2-methylpropionyl-ACP,isobutyryl-ACP + proton + Malonyl-[acyl-carrier protein] → 4-methyl-3-oxo-pentanoyl-ACP + acyl carrier protein + Carbon dioxide | cytosol | 2.3.1.41 | SCA50_RS12570 and SCA50_RS12550 | -
3OAR4M5: 4-methyl-3-oxo-pentanoyl-ACPNADP+ oxidoreductase | 4-methyl-3-oxo-pentanoyl-ACP + proton + Nicotinamide adenine dinucleotide phosphate - reduced ⇌ 4-methyl-3-hydroxy-pentanoyl-ACP + Nicotinamide adenine dinucleotide phosphate | cytosol | 1.1.1.100 | SCA50_RS12560 | -
3OAS3M4: 3-methylbutanoyl-ACPmalonyl-[acyl-carrier-protein] C-acyltransferase (decarboxylating) | 3-methylbutanoyl-ACP,isovaleryl-ACP + proton + Malonyl-[acyl-carrier protein] → 5-methyl-3-oxo-hexanoyl-ACP + acyl carrier protein + Carbon dioxide | cytosol | 2.3.1.41 | SCA50_RS12570 and SCA50_RS12550 | -
3OAR5M6: 5-methyl-3-oxo-hexanoyl-ACPNADP+ oxidoreductase | 5-methyl-3-oxo-hexanoyl-ACP + proton + Nicotinamide adenine dinucleotide phosphate - reduced ⇌ 5-methyl-3-hydroxy-hexanoyl-ACP + Nicotinamide adenine dinucleotide phosphate | cytosol | 1.1.1.100 | SCA50_RS12560 | -
3HAD5M6: 5-methyl-3-hydroxy-hexanoyl-ACP hydro-lyase | 5-methyl-3-hydroxy-hexanoyl-ACP → 5-methyl-trans-hex-2-enoyl-ACP + Water | cytosol | 4.2.1.59 | - | -
EAR5M6x: 5-methyl-trans-hex-2-enoyl-ACPNAD+ oxidoreductase (A-specific) | 5-methyl-trans-hex-2-enoyl-ACP + proton + Nicotinamide adenine dinucleotide - reduced → 5-methyl-hexanoyl-ACP + Nicotinamide adenine dinucleotide | cytosol | 1.3.1.9 | SCA50_RS15120 | -
3OAS5M6: 5-methyl-hexanoyl-ACPmalonyl-[acyl-carrier-protein] C-acyltransferase (decarboxylating) | 5-methyl-hexanoyl-ACP + proton + Malonyl-[acyl-carrier protein] → 7-methyl-3-oxo-octanoyl-ACP + acyl carrier protein + Carbon dioxide | cytosol | 2.3.1.41 | SCA50_RS12570 and SCA50_RS12550 | -
3OAR7M8: 7-methyl-3-oxo-octanoyl-ACPNADP+ oxidoreductase | 7-methyl-3-oxo-octanoyl-ACP + proton + Nicotinamide adenine dinucleotide phosphate - reduced ⇌ 7-methyl-3-hydroxy-octanoyl-ACP + Nicotinamide adenine dinucleotide phosphate | cytosol | 1.1.1.100 | SCA50_RS12560 | -
3HAD7M8: 7-methyl-3-hydroxy-octanoyl-ACP hydro-lyase | 7-methyl-3-hydroxy-octanoyl-ACP → 7-methyl-trans-oct-2-enoyl-ACP + Water | cytosol | 4.2.1.59 | - | -
EAR7M8x: 7-methyl-trans-oct-2-enoyl-ACPNAD+ oxidoreductase (A-specific) | 7-methyl-trans-oct-2-enoyl-ACP + proton + Nicotinamide adenine dinucleotide - reduced → 7-methyl-octanoyl-ACP + Nicotinamide adenine dinucleotide | cytosol | 1.3.1.9 | SCA50_RS15120 | -
3OAS7M8: 7-methyl-octanoyl-ACPmalonyl-[acyl-carrier-protein] C-acyltransferase (decarboxylating) | 7-methyl-octanoyl-ACP + proton + Malonyl-[acyl-carrier protein] → 9-methyl-3-oxo-decanoyl-ACP + acyl carrier protein + Carbon dioxide | cytosol | 2.3.1.41 | SCA50_RS12550 and SCA50_RS12570 | -
3OAR9M10: 9-methyl-3-oxo-decanoyl-ACPNADP+ oxidoreductase | 9-methyl-3-oxo-decanoyl-ACP + proton + Nicotinamide adenine dinucleotide phosphate - reduced ⇌ 9-methyl-3-hydroxy-decanoyl-ACP + Nicotinamide adenine dinucleotide phosphate | cytosol | 1.1.1.100 | SCA50_RS12560 | -
3HAD9M10: 9-methyl-3-hydroxy-decanoyl-ACP hydro-lyase | 9-methyl-3-hydroxy-decanoyl-ACP → 9-methyl-trans-dec-2-enoyl-ACP + Water | cytosol | 4.2.1.59 | - | -
EAR9M10x: 9-methyl-trans-dec-2-enoyl-ACPNAD+ oxidoreductase (A-specific) | 9-methyl-trans-dec-2-enoyl-ACP + proton + Nicotinamide adenine dinucleotide - reduced → 9-methyl-decanoyl-ACP + Nicotinamide adenine dinucleotide | cytosol | 1.3.1.9 | SCA50_RS15120 | -
3OAS9M10: 9-methyl-decanoyl-ACPmalonyl-[acyl-carrier-protein] C-acyltransferase (decarboxylating) | 9-methyl-decanoyl-ACP + proton + Malonyl-[acyl-carrier protein] → 11-methyl-3-oxo-dodecanoyl-ACP + acyl carrier protein + Carbon dioxide | cytosol | 2.3.1.41 | SCA50_RS12570 and SCA50_RS12550 | -
3OAR11M12: 11-methyl-3-oxo-dodecanoyl-ACPNADP+ oxidoreductase | 11-methyl-3-oxo-dodecanoyl-ACP + proton + Nicotinamide adenine dinucleotide phosphate - reduced ⇌ 11-methyl-3-hydroxy-dodecanoyl-ACP + Nicotinamide adenine dinucleotide phosphate | cytosol | 1.1.1.100 | SCA50_RS12560 | -
3HAD11M12: 11-methyl-3-hydroxy-dodecanoyl-ACP hydro-lyase | 11-methyl-3-hydroxy-dodecanoyl-ACP → 11-methyl-trans-dodec-2-enoyl-ACP + Water | cytosol | 4.2.1.59 | - | -
EAR11M12x: 11-methyl-trans-dodec-2-enoyl-ACPNAD+ oxidoreductase (A-specific) | 11-methyl-trans-dodec-2-enoyl-ACP + proton + Nicotinamide adenine dinucleotide - reduced → 11-methyl-dodecanoyl-ACP + Nicotinamide adenine dinucleotide | cytosol | 1.3.1.9 | SCA50_RS15120 | -
3OAS11M12: 11-methyl-dodecanoyl-ACPmalonyl-[acyl-carrier-protein] C-acyltransferase (decarboxylating) | 11-methyl-dodecanoyl-ACP + proton + Malonyl-[acyl-carrier protein] → 13-methyl-3-oxo-tetra-decanoyl-ACP + acyl carrier protein + Carbon dioxide | cytosol | 2.3.1.41 | SCA50_RS12550 and SCA50_RS12570 | -
3OAR13M14: 13-methyl-3-oxo-tetra-decanoyl-ACPNADP+ oxidoreductase | 13-methyl-3-oxo-tetra-decanoyl-ACP + proton + Nicotinamide adenine dinucleotide phosphate - reduced ⇌ 13-methyl-3-hydroxy-tetra-decanoyl-ACP + Nicotinamide adenine dinucleotide phosphate | cytosol | 1.1.1.100 | SCA50_RS12560 | -
3HAD13M14: 13-methyl-3-hydroxy-tetra-decanoyl-ACP hydro-lyase | 13-methyl-3-hydroxy-tetra-decanoyl-ACP → 13-methyl-trans-tetra-dec-2-enoyl-ACP + Water | cytosol | 4.2.1.59 | - | -
EAR13M14x: 13-methyl-trans-tetra-dec-2-enoyl-ACPNAD+ oxidoreductase (A-specific) | 13-methyl-trans-tetra-dec-2-enoyl-ACP + proton + Nicotinamide adenine dinucleotide - reduced → 13-methyl-tetra-decanoyl-ACP + Nicotinamide adenine dinucleotide | cytosol | 1.3.1.9 | SCA50_RS15120 | -
3OAS13M14: 13-methyl-tetra-decanoyl-ACPmalonyl-[acyl-carrier-protein] C-acyltransferase (decarboxylating) | 13-methyl-tetra-decanoyl-ACP + proton + Malonyl-[acyl-carrier protein] → 15-methyl-3-oxo-hexa-decanoyl-ACP + acyl carrier protein + Carbon dioxide | cytosol | 2.3.1.41 | SCA50_RS12570 and SCA50_RS12550 | -
3OAR15M16: 15-methyl-3-oxo-hexa-decanoyl-ACPNADP+ oxidoreductase | 15-methyl-3-oxo-hexa-decanoyl-ACP + proton + Nicotinamide adenine dinucleotide phosphate - reduced ⇌ 15-methyl-3-hydroxy-hexa-decanoyl-ACP + Nicotinamide adenine dinucleotide phosphate | cytosol | 1.1.1.100 | SCA50_RS12560 | -
3HAD15M16: 15-methyl-3-hydroxy-hexa-decanoyl-ACP hydro-lyase | 15-methyl-3-hydroxy-hexa-decanoyl-ACP → 15-methyl-trans-hexa-dec-2-enoyl-ACP + Water | cytosol | 4.2.1.59 | - | -
EAR15M16x: 15-methyl-trans-hexa-dec-2-enoyl-ACPNAD+ oxidoreductase (A-specific) | 15-methyl-trans-hexa-dec-2-enoyl-ACP + proton + Nicotinamide adenine dinucleotide - reduced → 15-methyl-hexa-decanoyl-ACP + Nicotinamide adenine dinucleotide | cytosol | 1.3.1.9 | SCA50_RS15120 | -
3OAS4M3O6: 4-methyl-3-oxo-hexanoyl-ACPmalonyl-[acyl-carrier-protein] C-acyltransferase (decarboxylating) | 2-methylbutanoyl-ACP,2-methylbutyryl-ACP + proton + Malonyl-[acyl-carrier protein] → 4-methyl-3-oxo-hexanoyl-ACP + acyl carrier protein + Carbon dioxide | cytosol | 2.3.1.41 | SCA50_RS12570 and SCA50_RS12550 | -
3OAR4M6: 4-methyl-3-oxo-hexanoyl-ACPNADP+ oxidoreductase | 4-methyl-3-oxo-hexanoyl-ACP + proton + Nicotinamide adenine dinucleotide phosphate - reduced ⇌ 4-methyl-3-hydroxy-hexanoyl-ACP + Nicotinamide adenine dinucleotide phosphate | cytosol | 1.1.1.100 | SCA50_RS12560 | -
3HAD4M6: 4-methyl-3-hydroxy-hexanoyl-ACP hydro-lyase | 4-methyl-3-hydroxy-hexanoyl-ACP → 4-methyl-trans-hex-2-enoyl-ACP + Water | cytosol | 4.2.1.59 | - | -
EAR4M6x: 4-methyl-trans-hex-2-enoyl-ACPNAD+ oxidoreductase (A-specific) | 4-methyl-trans-hex-2-enoyl-ACP + proton + Nicotinamide adenine dinucleotide - reduced → 4-methyl-hexanoyl-ACP + Nicotinamide adenine dinucleotide | cytosol | 1.3.1.9 | SCA50_RS15120 | -
3OAS4M6: 4-methyl-hexanoyl-ACPmalonyl-[acyl-carrier-protein] C-acyltransferase (decarboxylating) | 4-methyl-hexanoyl-ACP + proton + Malonyl-[acyl-carrier protein] → 6-methyl-3-oxo-octanoyl-ACP + acyl carrier protein + Carbon dioxide | cytosol | 2.3.1.41 | SCA50_RS12570 and SCA50_RS12550 | -
3OAR6M8: 6-methyl-3-oxo-octanoyl-ACPNADP+ oxidoreductase | 6-methyl-3-oxo-octanoyl-ACP + proton + Nicotinamide adenine dinucleotide phosphate - reduced ⇌ 6-methyl-3-hydroxy-octanoyl-ACP + Nicotinamide adenine dinucleotide phosphate | cytosol | 1.1.1.100 | SCA50_RS12560 | -
3HAD6M8: 6-methyl-3-hydroxy-octanoyl-ACP hydro-lyase | 6-methyl-3-hydroxy-octanoyl-ACP → 6-methyl-trans-oct-2-enoyl-ACP + Water | cytosol | 4.2.1.59 | - | -
EAR6M8x: 6-methyl-trans-oct-2-enoyl-ACPNAD+ oxidoreductase (A-specific) | 6-methyl-trans-oct-2-enoyl-ACP + proton + Nicotinamide adenine dinucleotide - reduced → 6-methyl-octanoyl-ACP + Nicotinamide adenine dinucleotide | cytosol | 1.3.1.9 | SCA50_RS15120 | -
3OAS6M8: 6-methyl-octanoyl-ACPmalonyl-[acyl-carrier-protein] C-acyltransferase (decarboxylating) | 6-methyl-octanoyl-ACP + proton + Malonyl-[acyl-carrier protein] → 8-methyl-3-oxo-decanoyl-ACP + acyl carrier protein + Carbon dioxide | cytosol | 2.3.1.41 | SCA50_RS12570 and SCA50_RS12550 | -
3OAR8M10: 8-methyl-3-oxo-decanoyl-ACPNADP+ oxidoreductase | 8-methyl-3-oxo-decanoyl-ACP + proton + Nicotinamide adenine dinucleotide phosphate - reduced ⇌ 8-methyl-3-hydroxy-decanoyl-ACP + Nicotinamide adenine dinucleotide phosphate | cytosol | 1.1.1.100 | SCA50_RS12560 | -
3HAD8M10: 8-methyl-3-hydroxy-decanoyl-ACP hydro-lyase | 8-methyl-3-hydroxy-decanoyl-ACP → 8-methyl-trans-dec-2-enoyl-ACP + Water | cytosol | 4.2.1.59 | - | -
EAR8M10x: 8-methyl-trans-dec-2-enoyl-ACPNAD+ oxidoreductase (A-specific) | 8-methyl-trans-dec-2-enoyl-ACP + proton + Nicotinamide adenine dinucleotide - reduced → 8-methyl-decanoyl-ACP + Nicotinamide adenine dinucleotide | cytosol | 1.3.1.9 | SCA50_RS15120 | -
3OAS8M10: 8-methyl-decanoyl-ACPmalonyl-[acyl-carrier-protein] C-acyltransferase (decarboxylating) | 8-methyl-decanoyl-ACP + proton + Malonyl-[acyl-carrier protein] → 10-methyl-3-oxo-dodecanoyl-ACP + acyl carrier protein + Carbon dioxide | cytosol | 2.3.1.41 | SCA50_RS12570 and SCA50_RS12550 | -
3OAR10M12: 10-methyl-3-oxo-dodecanoyl-ACPNADP+ oxidoreductase | 10-methyl-3-oxo-dodecanoyl-ACP + proton + Nicotinamide adenine dinucleotide phosphate - reduced ⇌ 10-methyl-3-hydroxy-dodecanoyl-ACP + Nicotinamide adenine dinucleotide phosphate | cytosol | 1.1.1.100 | SCA50_RS12560 | -
3HAD10M12: 10-methyl-3-hydroxy-dodecanoyl-ACP hydro-lyase | 10-methyl-3-hydroxy-dodecanoyl-ACP → 10-methyl-trans-dodec-2-enoyl-ACP + Water | cytosol | 4.2.1.59 | - | -
EAR10M12x: 10-methyl-trans-dodec-2-enoyl-ACPNAD+ oxidoreductase (A-specific) | 10-methyl-trans-dodec-2-enoyl-ACP + proton + Nicotinamide adenine dinucleotide - reduced → 10-methyl-dodecanoyl-ACP + Nicotinamide adenine dinucleotide | cytosol | 1.3.1.9 | SCA50_RS15120 | -
3OAS10M12: 10-methyl-dodecanoyl-ACPmalonyl-[acyl-carrier-protein] C-acyltransferase (decarboxylating) | 10-methyl-dodecanoyl-ACP + proton + Malonyl-[acyl-carrier protein] → 12-methyl-3-oxo-tetra-decanoyl-ACP + acyl carrier protein + Carbon dioxide | cytosol | 2.3.1.41 | SCA50_RS12550 and SCA50_RS12570 | -
3OAR12M14: 12-methyl-3-oxo-tetra-decanoyl-ACPNADP+ oxidoreductase | 12-methyl-3-oxo-tetra-decanoyl-ACP + proton + Nicotinamide adenine dinucleotide phosphate - reduced ⇌ 12-methyl-3-hydroxy-tetra-decanoyl-ACP + Nicotinamide adenine dinucleotide phosphate | cytosol | 1.1.1.100 | SCA50_RS12560 | -
3HAD12M14: 12-methyl-3-hydroxy-tetra-decanoyl-ACP hydro-lyase | 12-methyl-3-hydroxy-tetra-decanoyl-ACP → 12-methyl-trans-tetra-dec-2-enoyl-ACP + Water | cytosol | 4.2.1.59 | - | -
EAR12M14x: 12-methyl-trans-tetra-dec-2-enoyl-ACPNAD+ oxidoreductase (A-specific) | 12-methyl-trans-tetra-dec-2-enoyl-ACP + proton + Nicotinamide adenine dinucleotide - reduced → 12-methyl-tetra-decanoyl-ACP + Nicotinamide adenine dinucleotide | cytosol | 1.3.1.9 | SCA50_RS15120 | -
3OAS12M14: 12-methyl-tetra-decanoyl-ACPmalonyl-[acyl-carrier-protein] C-acyltransferase (decarboxylating) | 12-methyl-tetra-decanoyl-ACP + proton + Malonyl-[acyl-carrier protein] → 14-methyl-3-oxo-hexa-decanoyl-ACP + acyl carrier protein + Carbon dioxide | cytosol | 2.3.1.41 | SCA50_RS12570 and SCA50_RS12550 | -
3OAR14M16: 14-methyl-3-oxo-hexa-decanoyl-ACPNADP+ oxidoreductase | 14-methyl-3-oxo-hexa-decanoyl-ACP + proton + Nicotinamide adenine dinucleotide phosphate - reduced ⇌ 14-methyl-3-hydroxy-hexa-decanoyl-ACP + Nicotinamide adenine dinucleotide phosphate | cytosol | 1.1.1.100 | SCA50_RS12560 | -
3HAD14M16: 14-methyl-3-hydroxy-hexa-decanoyl-ACP hydro-lyase | 14-methyl-3-hydroxy-hexa-decanoyl-ACP → 14-methyl-trans-hexa-dec-2-enoyl-ACP + Water | cytosol | 4.2.1.59 | - | -
EAR14M16x: 14-methyl-trans-hexa-dec-2-enoyl-ACPNAD+ oxidoreductase (A-specific) | 14-methyl-trans-hexa-dec-2-enoyl-ACP + proton + Nicotinamide adenine dinucleotide - reduced → 14-methyl-hexa-decanoyl-ACP + Nicotinamide adenine dinucleotide | cytosol | 1.3.1.9 | SCA50_RS15120 | -
EAR10M11x: 10-methyl-trans-undec-2-enoyl-ACPNAD+ oxidoreductase (A-specific) | 10-methyl-trans-undec-2-enoyl-ACP + proton + Nicotinamide adenine dinucleotide - reduced → 10-methyl-undecanoyl-ACP + Nicotinamide adenine dinucleotide | cytosol | 1.3.1.9 | SCA50_RS15120 | -
3OAS10M11: 10-methyl-undecanoyl-ACPmalonyl-[acyl-carrier-protein] C-acyltransferase (decarboxylating) | 10-methyl-undecanoyl-ACP + proton + Malonyl-[acyl-carrier protein] → 12-methyl-3-oxo-tridecanoyl-ACP + acyl carrier protein + Carbon dioxide | cytosol | 2.3.1.41 | SCA50_RS12550 and SCA50_RS12570 | -
3OAR12M13: 12-methyl-3-oxo-tridecanoyl-ACPNADP+ oxidoreductase | 12-methyl-3-oxo-tridecanoyl-ACP + proton + Nicotinamide adenine dinucleotide phosphate - reduced ⇌ 12-methyl-3-hydroxy-tridecanoyl-ACP + Nicotinamide adenine dinucleotide phosphate | cytosol | 1.1.1.100 | SCA50_RS12560 | -
EAR12M13x: 12-methyl-trans-tridec-2-enoyl-ACPNAD+ oxidoreductase (A-specific) | 12-methyl-trans-tridec-2-enoyl-ACP + proton + Nicotinamide adenine dinucleotide - reduced → 12-methyl-tridecanoyl-ACP + Nicotinamide adenine dinucleotide | cytosol | 1.3.1.9 | SCA50_RS15120 | -
3OAS12M13: 12-methyl-tridecanoyl-ACPmalonyl-[acyl-carrier-protein] C-acyltransferase (decarboxylating) | 12-methyl-tridecanoyl-ACP + proton + Malonyl-[acyl-carrier protein] → 14-methyl-3-oxo-pentadecanoyl-ACP + acyl carrier protein + Carbon dioxide | cytosol | 2.3.1.41 | SCA50_RS12550 and SCA50_RS12570 | -
3OAR14M15: 14-methyl-3-oxo-pentadecanoyl-ACPNADP+ oxidoreductase | 14-methyl-3-oxo-pentadecanoyl-ACP + proton + Nicotinamide adenine dinucleotide phosphate - reduced ⇌ 14-methyl-3-hydroxy-pentadecanoyl-ACP + Nicotinamide adenine dinucleotide phosphate | cytosol | 1.1.1.100 | SCA50_RS12560 | -
EAR14M15x: 14-methyl-trans-pentadec-2-enoyl-ACPNAD+ oxidoreductase (A-specific) | 14-methyl-trans-pentadec-2-enoyl-ACP + proton + Nicotinamide adenine dinucleotide - reduced → 14-methyl-pentadecanoyl-ACP + Nicotinamide adenine dinucleotide | cytosol | 1.3.1.9 | SCA50_RS15120 | -
EAR4M5x: 4-methyl-trans-pent-2-enoyl-ACPNAD+ oxidoreductase (A-specific) | 4-methyl-trans-pent-2-enoyl-ACP + proton + Nicotinamide adenine dinucleotide - reduced → 4-methyl-pentanoyl-ACP + Nicotinamide adenine dinucleotide | cytosol | 1.3.1.9 | SCA50_RS15120 | -
3OAS4M5: 4-methyl-pentanoyl-ACPmalonyl-[acyl-carrier-protein] C-acyltransferase (decarboxylating) | 4-methyl-pentanoyl-ACP + proton + Malonyl-[acyl-carrier protein] → 6-methyl-3-oxo-heptanoyl-ACP + acyl carrier protein + Carbon dioxide | cytosol | 2.3.1.41 | SCA50_RS12570 and SCA50_RS12550 | -
3OAR6M7: 6-methyl-3-oxo-heptanoyl-ACPNADP+ oxidoreductase | 6-methyl-3-oxo-heptanoyl-ACP + proton + Nicotinamide adenine dinucleotide phosphate - reduced ⇌ 6-methyl-3-hydroxy-heptanoyl-ACP + Nicotinamide adenine dinucleotide phosphate | cytosol | 1.1.1.100 | SCA50_RS12560 | -
EAR6M7x: 6-methyl-trans-hept-2-enoyl-ACPNAD+ oxidoreductase (A-specific) | 6-methyl-trans-hept-2-enoyl-ACP + proton + Nicotinamide adenine dinucleotide - reduced → 6-methyl-heptanoyl-ACP + Nicotinamide adenine dinucleotide | cytosol | 1.3.1.9 | SCA50_RS15120 | -
3OAS6M7: 6-methyl-heptanoyl-ACPmalonyl-[acyl-carrier-protein] C-acyltransferase (decarboxylating) | 6-methyl-heptanoyl-ACP + proton + Malonyl-[acyl-carrier protein] → 8-methyl-3-oxo-nonanoyl-ACP + acyl carrier protein + Carbon dioxide | cytosol | 2.3.1.41 | SCA50_RS12550 and SCA50_RS12570 | -
3OAR8M9: 8-methyl-3-oxo-nonanoyl-ACPNADP+ oxidoreductase | 8-methyl-3-oxo-nonanoyl-ACP + proton + Nicotinamide adenine dinucleotide phosphate - reduced ⇌ 8-methyl-3-hydroxy-nonanoyl-ACP + Nicotinamide adenine dinucleotide phosphate | cytosol | 1.1.1.100 | SCA50_RS12560 | -
EAR8M9x: 8-methyl-trans-non-2-enoyl-ACPNAD+ oxidoreductase (A-specific) | 8-methyl-trans-non-2-enoyl-ACP + proton + Nicotinamide adenine dinucleotide - reduced → 8-methyl-nonanoyl-ACP + Nicotinamide adenine dinucleotide | cytosol | 1.3.1.9 | SCA50_RS15120 | -
3OAS8M9: 8-methyl-nonanoyl-ACPmalonyl-[acyl-carrier-protein] C-acyltransferase (decarboxylating) | 8-methyl-nonanoyl-ACP + proton + Malonyl-[acyl-carrier protein] → 10-methyl-3-oxo-undecanoyl-ACP + acyl carrier protein + Carbon dioxide | cytosol | 2.3.1.41 | SCA50_RS12570 and SCA50_RS12550 | -
3OAR10M11: 10-methyl-3-oxo-undecanoyl-ACPNADP+ oxidoreductase | 10-methyl-3-oxo-undecanoyl-ACP + proton + Nicotinamide adenine dinucleotide phosphate - reduced ⇌ 10-methyl-3-hydroxy-undecanoyl-ACP + Nicotinamide adenine dinucleotide phosphate | cytosol | 1.1.1.100 | SCA50_RS12560 | -
ECOAH12: 3-hydroxyacyl-CoA dehydratase (3-hydroxyisobutyryl-CoA) | 2-Methylprop-2-enoyl-CoA + Water → (S)-3-Hydroxyisobutyryl-CoA | cytosol | 4.2.1.17 | SCA50_RS25635 or SCA50_RS18355 | -
ECOAH9: 2-Methylprop-2-enoyl-CoA (2-Methylbut-2-enoyl-CoA) | 2-methylcrotonoyl-CoA(4-) + Water ⇌ (2S,3S)-3-hydroxy-2-methylbutanoyl-CoA(4-) | cytosol | 4.2.1.17 | SCA50_RS18355 or SCA50_RS25635 | -
HACD9: 3-hydroxyacyl-CoA dehydrogenase (2-Methylacetoacetyl-CoA) | (2S,3S)-3-hydroxy-2-methylbutanoyl-CoA(4-) + Nicotinamide adenine dinucleotide ⇌ 2-methylacetoacetyl-CoA(4-) + proton + Nicotinamide adenine dinucleotide - reduced | cytosol | 1.1.1.35 | unknown gene and (SCA50_RS25635 or SCA50_RS18355) | -
FACOAL140i: Fatty-Acid- Coenzyme A Ligase (Tetradecanoate) | ATP + Coenzyme A + tetradecanoate (n-C14:0) → AMP + Diphosphate + Tetradecanoyl-CoA (n-C14:0CoA) | cytosol | 6.2.1.3 | SCA50_RS15680 | -
FACOAL160i: C160 Fatty Acid Activation | ATP + Coenzyme A + Hexadecanoate (n-C16:0) → AMP + Palmitoyl-CoA (n-C16:0CoA) + Diphosphate | cytosol | 6.2.1.3 | SCA50_RS15680 | -
FACOAL161: Fatty-Acid- Coenzyme A Ligase (Hexadecenoate) | ATP + Coenzyme A + Hexadecenoate (n-C16:1) ⇌ AMP + Hexadecenoyl-CoA (n-C16:1CoA) + Diphosphate | cytosol | - | SCA50_RS15680 | -
FACOAL180i: C180 Fatty Acid Activation | ATP + Coenzyme A + octadecanoate (n-C18:0) → AMP + Diphosphate + Stearoyl-CoA (n-C18:0CoA) | cytosol | 6.2.1.3 | SCA50_RS15680 | -
FACOAL181i: C181 Fatty Acid Activation | ATP + Coenzyme A + octadecenoate (n-C18:1) → AMP + Octadecenoyl-CoA (n-C18:1CoA) + Diphosphate | cytosol | 6.2.1.3 | SCA50_RS15680 | -
FACOALAI15: fatty-acid--CoA ligase (ANTEISO15) | ATP + Coenzyme A + Fatty acid (Anteiso-C15:0) ⇌ fa4coa,Anteiso-C15:0 CoA Anteisopentadecanoyl-CoA + AMP + Diphosphate | cytosol | 6.2.1.3 | SCA50_RS15680 | -
FACOALAI17: fatty-acid--CoA ligase (ANTEISO17) | ATP + Coenzyme A + Fatty acid (Anteiso-C17:0) ⇌ fa12coa,Anteiso-C17:0 CoA Anteisoheptadecanoyl-CoA + AMP + Diphosphate | cytosol | 6.2.1.3 | SCA50_RS15680 | -
FACOALI14: fatty-acid--CoA ligase (ISO14) | ATP + Coenzyme A + Fatty acid (Iso-C14:0) ⇌ AMP + fa1coa,Iso-C14:0 CoA Isotetradecanoyl-CoA + Diphosphate | cytosol | 6.2.1.3 | SCA50_RS15680 | -
FACOALI15: fatty-acid--CoA ligase (ISO15) | ATP + Coenzyme A + Fatty acid (Iso-C15:0) ⇌ AMP + fa3coa,Iso-C15:0 CoA Isopentadecanoyl-CoA + Diphosphate | cytosol | 6.2.1.3 | SCA50_RS15680 | -
FACOALI16: fatty-acid--CoA ligase (ISO16) | ATP + Coenzyme A + Fatty acid (iso-C16:0) ⇌ AMP + fa6coa,Iso-C16:0 CoA Isohexadecanoyl-CoA + Diphosphate | cytosol | 6.2.1.3 | SCA50_RS15680 | -
FACOALI17: fatty-acid--CoA ligase (ISO17) | ATP + Coenzyme A + Fatty acid (Iso-C17:0) ⇌ AMP + fa11coa, Iso-C17:0 CoA Isoheptadecanoyl-CoA + Diphosphate | cytosol | 6.2.1.3 | SCA50_RS15680 | -
HACD1: 3-hydroxyacyl-CoA dehydrogenase (acetoacetyl-CoA) | Acetoacetyl-CoA + proton + Nicotinamide adenine dinucleotide - reduced ⇌ (S)-3-hydroxybutanoyl-CoA(4-) + Nicotinamide adenine dinucleotide | cytosol | 1.1.1.35 | unknown gene and (SCA50_RS25635 or SCA50_RS18355) | -
ECOAH1: 3-hydroxyacyl-CoA dehydratase (3-hydroxybutanoyl-CoA) | (S)-3-hydroxybutanoyl-CoA(4-) ⇌ crotonoyl-CoA(4-) + Water | cytosol | 4.2.1.17 | SCA50_RS18355 or SCA50_RS25635 | -
HACD2: 3-hydroxyacyl-CoA dehydrogenase (3-oxohexanoyl-CoA) | 3-Oxohexanoyl-CoA + proton + Nicotinamide adenine dinucleotide - reduced ⇌ (S)-3-Hydroxyhexanoyl-CoA + Nicotinamide adenine dinucleotide | cytosol | 1.1.1.35 | unknown gene and (SCA50_RS18355 or SCA50_RS25635) | -
HACD3: 3-hydroxyacyl-CoA dehydrogenase (3-oxooctanoyl-CoA) | 3-Oxooctanoyl-CoA + proton + Nicotinamide adenine dinucleotide - reduced ⇌ (S)-3-Hydroxyoctanoyl-CoA + Nicotinamide adenine dinucleotide | cytosol | 1.1.1.35 | (SCA50_RS18355 or SCA50_RS25635) and unknown gene | -
ECOAH3: 3-hydroxyacyl-CoA dehydratase (3-hydroxyoctanoyl-CoA) | (S)-3-Hydroxyoctanoyl-CoA ⇌ Water + trans-Oct-2-enoyl-CoA | cytosol | 4.2.1.17 | SCA50_RS25635 or SCA50_RS18355 | -
HACD4: 3-hydroxyacyl-CoA dehydrogenase (3-oxodecanoyl-CoA) | 3-Oxodecanoyl-CoA + proton + Nicotinamide adenine dinucleotide - reduced ⇌ (S)-3-Hydroxydecanoyl-CoA + Nicotinamide adenine dinucleotide | cytosol | 1.1.1.35 | unknown gene and (SCA50_RS25635 or SCA50_RS18355) | -
ECOAH4: 3-hydroxyacyl-CoA dehydratase (3-hydroxydecanoyl-CoA) | (S)-3-Hydroxydecanoyl-CoA ⇌ trans-Dec-2-enoyl-CoA + Water | cytosol | 4.2.1.17 | SCA50_RS18355 or SCA50_RS25635 | -
HACD5: 3-hydroxyacyl-CoA dehydrogenase (3-oxododecanoyl-CoA) | 3-Oxododecanoyl-CoA + proton + Nicotinamide adenine dinucleotide - reduced ⇌ (S)-3-Hydroxydodecanoyl-CoA + Nicotinamide adenine dinucleotide | cytosol | 1.1.1.35 | (SCA50_RS18355 or SCA50_RS25635) and unknown gene | -
ECOAH5: 3-hydroxyacyl-CoA dehydratase (3-hydroxydodecanoyl-CoA) | (S)-3-Hydroxydodecanoyl-CoA ⇌ trans-Dodec-2-enoyl-CoA + Water | cytosol | 4.2.1.17 | SCA50_RS18355 or SCA50_RS25635 | -
HACD6: 3-hydroxyacyl-CoA dehydrogenase (3-oxotetradecanoyl-CoA) | 3-Oxotetradecanoyl-CoA + proton + Nicotinamide adenine dinucleotide - reduced ⇌ (S)-3-Hydroxytetradecanoyl-CoA + Nicotinamide adenine dinucleotide | cytosol | 1.1.1.35 | (SCA50_RS18355 or SCA50_RS25635) and unknown gene | -
ECOAH6: 3-hydroxyacyl-CoA dehydratase (3-hydroxytetradecanoyl-CoA) | (S)-3-Hydroxytetradecanoyl-CoA ⇌ Water + trans-Tetradec-2-enoyl-CoA | cytosol | 4.2.1.17 | SCA50_RS18355 or SCA50_RS25635 | -
HACD7: 3-hydroxyacyl-CoA dehydrogenase (3-oxohexadecanoyl-CoA) | 3-oxopalmitoyl-CoA(4-) + proton + Nicotinamide adenine dinucleotide - reduced ⇌ (S)-3-Hydroxyhexadecanoyl-CoA + Nicotinamide adenine dinucleotide | cytosol | 1.1.1.35 | (SCA50_RS25635 or SCA50_RS18355) and unknown gene | -
ECOAH7: 3-hydroxyacyl-CoA dehydratase (3-hydroxyhexadecanoyl-CoA) | (S)-3-Hydroxyhexadecanoyl-CoA ⇌ Water + trans-Hexadec-2-enoyl-CoA | cytosol | 4.2.1.17 | SCA50_RS25635 or SCA50_RS18355 | -
HADPCOADH3: 3-hydroxyadipyl-CoA dehydrogenase (NADH) | (3S)-3-Hydroxyadipyl-CoA + Nicotinamide adenine dinucleotide → proton + Nicotinamide adenine dinucleotide - reduced + 3-Oxoadipyl-CoA | cytosol | 1.1.1.35 | (SCA50_RS25635 or SCA50_RS18355) and unknown gene | -
KAS14: beta-ketoacyl-ACP synthase | Acetyl-ACP + proton + Malonyl-[acyl-carrier protein] → acyl carrier protein + Acetoacetyl-ACP + Carbon dioxide | cytosol | 2.3.1.41 | (SCA50_RS12570 and SCA50_RS12550) or SCA50_RS18305 | -
3OAR40: 3-oxoacyl-[acyl-carrier-protein] reductase (n-C4:0) | Acetoacetyl-ACP + proton + Nicotinamide adenine dinucleotide phosphate - reduced ⇌ (3R)-3-Hydroxyacyl-[acyl-carrier protein] + Nicotinamide adenine dinucleotide phosphate | cytosol | 1.1.1.100 | SCA50_RS12560 | -
3HAD40: 3-hydroxyacyl-[acyl-carrier-protein] dehydratase (n-C4:0) | (3R)-3-Hydroxyacyl-[acyl-carrier protein] → But-2-enoyl-[acyl-carrier protein] + Water | cytosol | 4.2.1.59 | - | -
EAR40x: enoyl-[acyl-carrier-protein] reductase (NADH) (n-C4:0) | But-2-enoyl-[acyl-carrier protein] + proton + Nicotinamide adenine dinucleotide - reduced → Butyryl-ACP (n-C4:0ACP) + Nicotinamide adenine dinucleotide | cytosol | 1.3.1.9 | SCA50_RS15120 | -
3OAS60: 3-oxoacyl-[acyl-carrier-protein] synthase (n-C6:0) | Butyryl-ACP (n-C4:0ACP) + proton + Malonyl-[acyl-carrier protein] → 3-Oxohexanoyl-[acyl-carrier protein] + acyl carrier protein + Carbon dioxide | cytosol | 2.3.1.41 | (SCA50_RS12570 and SCA50_RS12550) or SCA50_RS18305 | -
3OAR60: 3-oxoacyl-[acyl-carrier-protein] reductase (n-C6:0) | 3-Oxohexanoyl-[acyl-carrier protein] + proton + Nicotinamide adenine dinucleotide phosphate - reduced ⇌ (R)-3-Hydroxyhexanoyl-[acyl-carrier protein] + Nicotinamide adenine dinucleotide phosphate | cytosol | 1.1.1.100 | SCA50_RS12560 | -
3HAD60: 3-hydroxyacyl-[acyl-carrier-protein] dehydratase (n-C6:0) | (R)-3-Hydroxyhexanoyl-[acyl-carrier protein] → Water + trans-Hex-2-enoyl-[acyl-carrier protein] | cytosol | 4.2.1.59 | - | -
EAR60x: enoyl-[acyl-carrier-protein] reductase (NADH) (n-C6:0) | proton + Nicotinamide adenine dinucleotide - reduced + trans-Hex-2-enoyl-[acyl-carrier protein] → Hexanoyl-ACP (n-C6:0ACP) + Nicotinamide adenine dinucleotide | cytosol | 1.3.1.9 | SCA50_RS15120 | -
3OAS80: 3-oxoacyl-[acyl-carrier-protein] synthase (n-C8:0) | proton + Hexanoyl-ACP (n-C6:0ACP) + Malonyl-[acyl-carrier protein] → 3-Oxooctanoyl-[acyl-carrier protein] + acyl carrier protein + Carbon dioxide | cytosol | 2.3.1.41 | (SCA50_RS12570 and SCA50_RS12550) or SCA50_RS18305 | -
3OAR80: 3-oxoacyl-[acyl-carrier-protein] reductase (n-C8:0) | 3-Oxooctanoyl-[acyl-carrier protein] + proton + Nicotinamide adenine dinucleotide phosphate - reduced ⇌ (R)-3-Hydroxyoctanoyl-[acyl-carrier protein] + Nicotinamide adenine dinucleotide phosphate | cytosol | 1.1.1.100 | SCA50_RS12560 | -
3HAD80: 3-hydroxyacyl-[acyl-carrier-protein] dehydratase (n-C8:0) | (R)-3-Hydroxyoctanoyl-[acyl-carrier protein] → Water + trans-Oct-2-enoyl-[acyl-carrier protein] | cytosol | 4.2.1.59 | - | -
EAR80x: enoyl-[acyl-carrier-protein] reductase (NADH) (n-C8:0) | proton + Nicotinamide adenine dinucleotide - reduced + trans-Oct-2-enoyl-[acyl-carrier protein] → Nicotinamide adenine dinucleotide + Octanoyl-ACP (n-C8:0ACP) | cytosol | 1.3.1.9 | SCA50_RS15120 | -
3OAS100: 3-oxoacyl-[acyl-carrier-protein] synthase (n-C10:0) | proton + Malonyl-[acyl-carrier protein] + Octanoyl-ACP (n-C8:0ACP) → 3-Oxodecanoyl-[acyl-carrier protein] + acyl carrier protein + Carbon dioxide | cytosol | 2.3.1.41 | (SCA50_RS12550 and SCA50_RS12570) or SCA50_RS18305 | -
3OAR100: 3-oxoacyl-[acyl-carrier-protein] reductase (n-C10:0) | 3-Oxodecanoyl-[acyl-carrier protein] + proton + Nicotinamide adenine dinucleotide phosphate - reduced ⇌ (R)-3-Hydroxydecanoyl-[acyl-carrier protein] + Nicotinamide adenine dinucleotide phosphate | cytosol | 1.1.1.100 | SCA50_RS12560 | -
3HAD100: 3-hydroxyacyl-[acyl-carrier-protein] dehydratase (n-C10:0) | (R)-3-Hydroxydecanoyl-[acyl-carrier protein] → Water + trans-Dec-2-enoyl-[acyl-carrier protein] | cytosol | 4.2.1.59 | - | -
EAR100x: enoyl-[acyl-carrier-protein] reductase (NADH) (n-C10:0) | proton + Nicotinamide adenine dinucleotide - reduced + trans-Dec-2-enoyl-[acyl-carrier protein] → Decanoyl-ACP (n-C10:0ACP) + Nicotinamide adenine dinucleotide | cytosol | 1.3.1.9 | SCA50_RS15120 | -
3OAS120: 3-oxoacyl-[acyl-carrier-protein] synthase (n-C12:0) | Decanoyl-ACP (n-C10:0ACP) + proton + Malonyl-[acyl-carrier protein] → 3-Oxododecanoyl-[acyl-carrier protein] + acyl carrier protein + Carbon dioxide | cytosol | 2.3.1.41 | (SCA50_RS12550 and SCA50_RS12570) or SCA50_RS18305 | -
3OAR120: 3-oxoacyl-[acyl-carrier-protein] reductase (n-C12:0) | 3-Oxododecanoyl-[acyl-carrier protein] + proton + Nicotinamide adenine dinucleotide phosphate - reduced ⇌ (R)-3-Hydroxydodecanoyl-[acyl-carrier protein] + Nicotinamide adenine dinucleotide phosphate | cytosol | 1.1.1.100 | SCA50_RS12560 | -
3HAD120: 3-hydroxyacyl-[acyl-carrier-protein] dehydratase (n-C12:0) | (R)-3-Hydroxydodecanoyl-[acyl-carrier protein] → Water + trans-Dodec-2-enoyl-[acyl-carrier protein] | cytosol | 4.2.1.59 | - | -
EAR120x: enoyl-[acyl-carrier-protein] reductase (NADH) (n-C12:0) | proton + Nicotinamide adenine dinucleotide - reduced + trans-Dodec-2-enoyl-[acyl-carrier protein] → Dodecanoyl-ACP (n-C12:0ACP) + Nicotinamide adenine dinucleotide | cytosol | 1.3.1.9 | SCA50_RS15120 | -
3OAS140: 3-oxoacyl-[acyl-carrier-protein] synthase (n-C14:0) | Dodecanoyl-ACP (n-C12:0ACP) + proton + Malonyl-[acyl-carrier protein] → 3-Oxotetradecanoyl-[acyl-carrier protein] + acyl carrier protein + Carbon dioxide | cytosol | 2.3.1.41 | (SCA50_RS12550 and SCA50_RS12570) or SCA50_RS18305 | -
3OAR140: 3-oxoacyl-[acyl-carrier-protein] reductase (n-C14:0) | 3-Oxotetradecanoyl-[acyl-carrier protein] + proton + Nicotinamide adenine dinucleotide phosphate - reduced ⇌ (R)-3-Hydroxytetradecanoyl-[acyl-carrier protein] + Nicotinamide adenine dinucleotide phosphate | cytosol | 1.1.1.100 | SCA50_RS12560 | -
3HAD140: 3-hydroxyacyl-[acyl-carrier-protein] dehydratase (n-C14:0) | (R)-3-Hydroxytetradecanoyl-[acyl-carrier protein] → Water + trans-Tetradec-2-enoyl-[acyl-carrier protein] | cytosol | 4.2.1.59 | - | -
EAR140x: enoyl-[acyl-carrier-protein] reductase (NADH) (n-C14:0) | proton + Nicotinamide adenine dinucleotide - reduced + trans-Tetradec-2-enoyl-[acyl-carrier protein] → Myristoyl-ACP (n-C14:0ACP) + Nicotinamide adenine dinucleotide | cytosol | 1.3.1.9 | SCA50_RS15120 | -
3OAS160: 3-oxoacyl-[acyl-carrier-protein] synthase (n-C16:0) | proton + Malonyl-[acyl-carrier protein] + Myristoyl-ACP (n-C14:0ACP) → 3-Oxohexadecanoyl-[acyl-carrier protein] + acyl carrier protein + Carbon dioxide | cytosol | 2.3.1.41 | (SCA50_RS12550 and SCA50_RS12570) or SCA50_RS18305 | -
3OAR160: 3-oxoacyl-[acyl-carrier-protein] reductase (n-C16:0) | 3-Oxohexadecanoyl-[acyl-carrier protein] + proton + Nicotinamide adenine dinucleotide phosphate - reduced ⇌ R-3-hydroxypalmitoyl-[acyl-carrier protein] + Nicotinamide adenine dinucleotide phosphate | cytosol | 1.1.1.100 | SCA50_RS12560 | -
3HAD160: 3-hydroxyacyl-[acyl-carrier-protein] dehydratase (n-C16:0) | R-3-hydroxypalmitoyl-[acyl-carrier protein] → Water + trans-Hexadec-2-enoyl-[acyl-carrier protein] | cytosol | 4.2.1.59 | - | -
EAR160x: enoyl-[acyl-carrier-protein] reductase (NADH) (n-C16:0) | proton + Nicotinamide adenine dinucleotide - reduced + trans-Hexadec-2-enoyl-[acyl-carrier protein] → Nicotinamide adenine dinucleotide + Palmitoyl-ACP (n-C16:0ACP) | cytosol | 1.3.1.9 | SCA50_RS15120 | -
3OAS180: 3-oxoacyl-[acyl-carrier-protein] synthase (n-C18:0) | proton + Malonyl-[acyl-carrier protein] + Palmitoyl-ACP (n-C16:0ACP) → 3-Oxooctadecanoyl-[acyl-carrier protein] + acyl carrier protein + Carbon dioxide | cytosol | 2.3.1.41 | SCA50_RS12570 and SCA50_RS12550 | -
3OAR180: 3-oxoacyl-[acyl-carrier-protein] reductase (n-C18:0) | 3-Oxooctadecanoyl-[acyl-carrier protein] + proton + Nicotinamide adenine dinucleotide phosphate - reduced ⇌ (R)-3-Hydroxyoctadecanoyl-[acyl-carrier protein] + Nicotinamide adenine dinucleotide phosphate | cytosol | 1.1.1.100 | SCA50_RS12560 | -
3HAD180: 3-hydroxyacyl-[acyl-carrier-protein] dehydratase (n-C18:0) | (R)-3-Hydroxyoctadecanoyl-[acyl-carrier protein] → Water + trans-octadec-2-enoyl-[acyl-carrier protein] | cytosol | 4.2.1.59 | - | -
EAR180x: enoyl-[acyl-carrier-protein] reductase (NADH) (n-C18:0) | proton + Nicotinamide adenine dinucleotide - reduced + trans-octadec-2-enoyl-[acyl-carrier protein] → Nicotinamide adenine dinucleotide + Octadecanoyl-ACP (n-C18:0ACP) | cytosol | 1.3.1.9 | SCA50_RS15120 | -

Genes: SCA50_RS12560, SCA50_RS12550, SCA50_RS12570, SCA50_RS18305, SCA50_RS15120, SCA50_RS18355, SCA50_RS25635, SCA50_RS15680